Aminobenzoate degradation in Rickettsia typhi str. TH1527
Subsystem of 1003201.3 (emmamglass/PATHGENN), a genome-scale metabolic model of Rickettsia typhi str. TH1527. It holds 3 reactions and 4 genes.
The model file names no subsystems; reactions are grouped by the subsystem or pathway that their identifiers have in BiGG, VMH, KEGG or MetaCyc, so a group may be only a fragment of its pathway.
Gene identifiers with a prefix, such as rty:RT0530, appear to be sequence matches in KEGG and can belong to other species.

1. 4-Hydroxybenzoate Carboxy-Lyase (Phenol-Forming), EC 4.1.1.61
   4-Hydroxybenzoate + H+ => Phenol + CO2  (cytosol)
   Genes: rty:RT0530

2. Acylamide aminohydrolase, EC 3.5.1.4
   Benzamide + H2O => Benzoate + NH3  (cytosol)
   Genes: vei:Veis_0353 or lagg:B0E33_10030

3. vanillin:NAD oxidoreductase, EC 1.2.1.67
   H2O + NAD + Vanillin <=> Vanillate + NADH + 2 H+  (cytosol)
   Genes: pstg:E8M01_18255